One subsystem of KBase model GCF_000959725.1, a genome-scale metabolic model of Burkholderia gladioli: 9 reactions and 10 genes.
The model file names no subsystems; reactions are grouped by the subsystem or pathway that their identifiers have in BiGG, VMH, KEGG or MetaCyc, so a group may be only a fragment of its pathway.

1. D-ribulose 5-phosphate formate-lyase (L-3,4-dihydroxybutan-2-one 4-phosphate-forming), EC 4.1.99.12
   D-Ribulose5-phosphate → Formate + H+ + 3-4-dihydroxy-2-butanone4-phosphate  (cytosol)
   Genes: BM43_RS00765 and BM43_RS27860 and BM43_RS04375 and BM43_RS25925

2. 5-amino-6-(D-ribitylamino)uracil butanedionetransferase, EC 2.5.1.78
   4--1-D-Ribitylamino-5-aminouracil + 3-4-dihydroxy-2-butanone4-phosphate ⇌ 2 H2O + Phosphate + H+ + 6-7-Dimethyl-8--1-D-ribityllumazine  (cytosol)
   Genes: BM43_RS27855 and BM43_RS06550

3. 6,7-Dimethyl-8-(1-D-ribityl)lumazine:6,7-dimethyl-8-(1-D-ribityl)lumazine 2,3-butanediyltransferase, EC 2.5.1.9
   H+ + 2 6-7-Dimethyl-8--1-D-ribityllumazine → Riboflavin + 4--1-D-Ribitylamino-5-aminouracil  (cytosol)
   Genes: BM43_RS27960

4. ATP:riboflavin 5'-phosphotransferase, EC 2.7.1.26
   ATP + Riboflavin ⇌ ADP + FMN + H+  (cytosol)
   Genes: BM43_RS20325

5. ATP:FMN adenylyltransferase, EC 2.7.7.2
   ATP + FMN → PPi + FAD  (cytosol)
   Genes: BM43_RS20325

6. GTP 7,8-8,9-dihydrolase (diphosphate-forming), EC 3.5.4.25
   3 H2O + GTP → PPi + Formate + 3 H+ + 2,5-Diamino-6-(5'-phosphoribosylamino)-4-pyrimidineone  (cytosol)
   Genes: BM43_RS00765 and BM43_RS27860 and BM43_RS04375 and BM43_RS25925

7. 2,5-Diamino-6-hydroxy-4-(5-phosphoribosylamino)-pyrimidine 2-aminohydrolase, EC 3.5.4.26
   H2O + H+ + 2,5-Diamino-6-(5'-phosphoribosylamino)-4-pyrimidineone → NH3 + 5-Amino-6--5-phosphoribosylaminouracil  (cytosol)
   Genes: BM43_RS25940 and BM43_RS27965

8. 5-amino-6-(5-phosphoribitylamino)uracil:NADP+ 1'-oxidoreductase, EC 1.1.1.193
   NADP + 5-Amino-6--5-phosphoribitylaminouracil ⇌ NADPH + H+ + 5-Amino-6--5-phosphoribosylaminouracil  (cytosol)
   Genes: BM43_RS25940 and BM43_RS27965

9. pyrimidine phosphatase, EC 3.1.3.-, 3.1.3.104
   H2O + 5-Amino-6--5-phosphoribitylaminouracil → Phosphate + 4--1-D-Ribitylamino-5-aminouracil  (cytosol)

Genes: BM43_RS00765, BM43_RS27860, BM43_RS04375, BM43_RS25925, BM43_RS20325, BM43_RS27855, BM43_RS06550, BM43_RS27960, BM43_RS25940, BM43_RS27965

Subsystem: Riboflavin metabolism